Pathway: Nitrogen cycle - Streptomyces sp. RLB1-33
KEGG pathway strl01310
Organism: Streptomyces sp. RLB1-33 (Prokaryotes > Bacteria > Actinomycetota > Streptomyces)
Derived from the reference map by orthology, which does not show that the pathway is active here.
Class: Pathway map

This map is essentially the same as map00910 Nitrogen metabolism, but an emphasis here is how chemical compounds are transformed as a biogeochemical cycle and how different microorganisms are involved in specific transformation processes represented by KEGG module M numbers. They include: nitrogen fixation of converting atmospheric nitrogen to ammonia by diazotrophs, such as Rhizobium and Klebsiella, nitrification or oxidation of ammonia to nitrite and nitrate by denitrifying bacteria, such as Nitrosospira, denitrification or reduction of nitrate ultimately to molecular nitrogen by denitrifying bacteria, such as Pseudomonas, dissimilatory nitrate reduction from nitrate to ammonia by many bacteria including Enterobacteria, and annamox or anaerobic ammonium oxidation for conversion of nitrite and ammonium ion directly to molecular nitrogen by certain Planctomycetota. In the nitrogen cycle, eukaryotes are involved only in the energy-consuming assimilatory nitrate reduction. More details of organism groups responsible for each transformation step can be viewed from Taxonomy mapping.

## Reactions
* Nitrite => Ammonia. Ammonia + 3 NAD+ + 2 H2O <=> Nitrite + 3 NADH + 3 H+ (R00787, EC 1.7.1.15). Catalysed by nitrite reductase (NADH) large subunit: nirB (HEP84_18755); nitrite reductase (NADH) small subunit: nirD (HEP84_18760).
